AGORA2 Staphylococcus aureus M0831: CoA synthesis
Organism: Staphylococcus aureus M0831
11 reactions and 11 genes.

1. acyl-carrier protein synthase, EC 2.7.8.7
   apoprotein + Coenzyme A => acyl carrier protein + proton + adenosine 3,5-bismonophosphate(4-)  (cytosol)
   Genes: B464_RS12255

2. 3-methyl-2-oxobutanoate hydroxymethyltransferase, EC 2.1.2.11
   3-methyl-2-oxobutanoate + Water + 5,10-Methylenetetrahydrofolate => 2-Dehydropantoate + 5,6,7,8-Tetrahydrofolate  (cytosol)
   Genes: 1213728.3.2171.peg

3. 2-dehydropantoate 2-reductase, EC 1.1.1.169
   2-Dehydropantoate + proton + Nicotinamide adenine dinucleotide phosphate - reduced => Nicotinamide adenine dinucleotide phosphate + (R)-Pantoate  (cytosol)
   Genes: 1213728.3.2018.peg or 1213728.3.2172.peg

4. pantothenate synthase, EC 6.3.2.1
   beta-alanine + ATP + (R)-Pantoate => AMP + proton + (R)-Pantothenate + Diphosphate  (cytosol)
   Genes: 1213728.3.2170.peg

5. Pantothenate Kinase, EC 2.7.1.33
   ATP + (R)-Pantothenate => D-4-Phosphopantothenate + ADP + proton  (cytosol)
   Genes: 1213728.3.1702_8.peg

6. Phosphopantothenate-Cysteine Ligase, EC 6.3.2.-, 6.3.2.5
   D-4-Phosphopantothenate + ATP + L-cysteine => N-((R)-4-Phosphopantothenoyl)-L-cysteine + AMP + proton + Diphosphate  (cytosol)
   Genes: B464_RS07050

7. Phosphopantothenoylcysteine Decarboxylase, EC 4.1.1.36
   N-((R)-4-Phosphopantothenoyl)-L-cysteine + proton => Carbon dioxide + Pantetheine 4-phosphate  (cytosol)
   Genes: 1213728.3.1397.peg or 1213728.3.699.peg

8. Phosphopantetheine Adenylyltransferase (Ec 2.7.7.3)
   ATP + proton + Pantetheine 4-phosphate => Dephospho-CoA + Diphosphate  (cytosol)
   Genes: 1213728.3.549_15.peg

9. Dephospho Coenzyme A Kinase, EC 2.7.1.24
   ATP + Dephospho-CoA => ADP + Coenzyme A + proton  (cytosol)
   Genes: 1213728.3.1263_12.peg

10. ATP:Pantothenate 4-Phosphotransferase, EC 2.7.1.33
   ATP + pantetheine <=> ADP + proton + Pantetheine 4-phosphate  (cytosol)
   Genes: 1213728.3.1702_8.peg

11. (R)-4-Phosphopantothenate:L-Cysteine Ligase Ec:6.3.2.5
   D-4-Phosphopantothenate + CTP + L-cysteine => N-((R)-4-Phosphopantothenoyl)-L-cysteine + CMP + proton + Diphosphate  (cytosol)
   Genes: 1213728.3.699.peg